One subsystem of Path2Models BMID000000141031, a genome-scale metabolic model of Bacillus thuringiensis serovar chinensis CT-43: 17 reactions and 20 genes.
The model assigns no subsystems; reactions are grouped by the KEGG pathway of their KEGG reaction, so a group may be only a fragment of its pathway. Arrows are two-way because the pipeline did not curate directions.

1. ATP:L-aspartate 4-phosphotransferase, EC 2.7.2.4
   ATP + L-aspartate(1-) ⇌ 4-phosphonato-L-aspartic acid(2-) + ADP  (intracellular)
   Genes: CT43_CH1684 or CT43_CH3741

2. L-Aspartate-4-semialdehyde:NADP+ oxidoreductase (phosphorylating), EC 1.2.1.11
   H(+) + 4-phosphonato-L-aspartic acid(2-) + NADPH ⇌ L-aspartate 4-semialdehyde + NADP(+) + phosphate  (intracellular)
   Genes: CT43_CH2323

3. L-Homoserine:NAD+ oxidoreductase, EC 1.1.1.3
   H(+) + NADH(2-) + L-aspartate 4-semialdehyde ⇌ L-homoserine zwitterion + NAD(+)  (intracellular)
   Genes: CT43_CH1921 or CT43_CH2538 or CT43_CH5444

4. L-homoserine:NADP+ oxidoreductase, EC 1.1.1.3
   H(+) + L-aspartate 4-semialdehyde + NADPH ⇌ L-homoserine zwitterion + NADP(+)  (intracellular)
   Genes: CT43_CH1921 or CT43_CH2538 or CT43_CH5444

5. 2,3,4,5-Tetrahydrodipicolinate:NADP+ oxidoreductase, EC 1.3.1.26
   H(+) + NADPH + (S)-2,3-dihydrodipicolinate ⇌ (S)-2,3,4,5-tetrahydrodipicolinate(2-) + NADP(+)  (intracellular)
   Genes: CT43_CH1459

6. LysW-gamma-L-alpha-aminoadipate 6-semialdehyde:NADP+ 6-oxidoreductase (phosphorylating), EC 1.2.1.-
   H(+) + LysW-gamma-L-alpha-aminoadipyl 6-phosphate + NADPH ⇌ 2 H(+) + LysW-gamma-L-alpha-aminoadipate 6-semialdehyde + NADP(+) + phosphate  (intracellular)
   Genes: CT43_CH0677

7. 2,3,4,5-Tetrahydrodipicolinate:NAD+ oxidoreductase, EC 1.3.1.26
   H(+) + NADH(2-) + (S)-2,3-dihydrodipicolinate ⇌ (S)-2,3,4,5-tetrahydrodipicolinate(2-) + NAD(+)  (intracellular)
   Genes: CT43_CH1459

8. Acetyl-CoA:L-2,3,4,5-tetrahydrodipicolinate N2-acetyltransferase, EC 2.3.1.89
   H2O + acetyl-CoA(4-) + (S)-2,3,4,5-tetrahydrodipicolinate(2-) ⇌ CoA + (S)-2-acetamido-6-oxopimelate(2-)  (intracellular)
   Genes: CT43_CH3987

9. R04467, EC 2.6.1.-
   (S)-2-acetamido-6-oxopimelate(2-) + L-glutamate ⇌ N-acetyl-LL-2,6-diaminopimelate(1-) + 2-oxoglutarate  (intracellular)
   Genes: CT43_CH4016

10. N6-Acetyl-LL-2,6-diaminoheptanedioate amidohydrolase, EC 3.5.1.47
   acetate + (2S,6S)-2,6-diaminopimelic acid dizwitterion ⇌ N-acetyl-LL-2,6-diaminopimelate(1-) + H2O  (intracellular)
   Genes: CT43_CH3986

11. L-aspartate-4-semialdehyde hydro-lyase [adding pyruvate and cyclizing; (2S,4S)-4-hydroxy-2,3,4,5-tetrahydrodipicolinate-forming], EC 4.3.3.-, 4.3.3.7
   pyruvate + L-aspartate 4-semialdehyde ⇌ H(+) + H2O + (4S)-4-hydroxy-2,3,4,5-tetrahydro-(2S)-dipicolinate  (intracellular)
   Genes: CT43_CH2826 or CT43_CH3740

12. UDP-N-acetylmuramoyl-L-alanyl-D-glutamyl-meso-2,6-diaminoheptanedioate:D-alanyl-D-alanine ligase(ADP-forming), EC 6.3.2.10, 6.3.2.15
   H(+) + UDP-N-acetylmuramoyl-L-alanyl-D-glutamyl-6-carboxy-L-lysyl-D-alanyl-D-alanine + ADP + phosphate ⇌ UDP-N-acetylmuramoyl-L-alanyl-D-gamma-glutamyl-meso-2,6-diaminoheptanedioate(4-) + ATP + D-alanyl-D-alanine  (intracellular)
   Genes: CT43_CH0220 or CT43_CH2116

13. UDP-N-acetylmuramoyl-L-alanyl-D-glutamate:(L)-meso-2,6-diaminoheptanedioate gamma-ligase (ADP-forming), EC 6.3.2.13
   H(+) + UDP-N-acetylmuramoyl-L-alanyl-D-gamma-glutamyl-meso-2,6-diaminoheptanedioate(4-) + ADP + phosphate ⇌ ATP + meso-2,6-diaminopimelic acid dizwitterion + UDP-N-acetylmuramoyl-L-alanyl-D-glutamate(4-)  (intracellular)
   Genes: CT43_CH3915

14. LL-2,6-Diaminoheptanedioate 2-epimerase, EC 5.1.1.7
   (2S,6S)-2,6-diaminopimelic acid dizwitterion ⇌ meso-2,6-diaminopimelic acid dizwitterion  (intracellular)
   Genes: CT43_CH4996

15. meso-2,6-diaminoheptanedioate carboxy-lyase (L-lysine-forming), EC 4.1.1.20
   H(+) + meso-2,6-diaminopimelic acid dizwitterion ⇌ CO(2) + L-lysinium(1+)  (intracellular)
   Genes: CT43_CH1348

16. N-Succinyl-LL-2,6-diaminoheptanedioate amidohydrolase, EC 3.5.1.18
   succinate(2-) + (2S,6S)-2,6-diaminopimelic acid dizwitterion ⇌ N-(3-carboxylatopropionyl)-LL-2,6-diaminopimelate(2-) + H2O  (intracellular)
   Genes: CT43_CH4726

17. 2-Hydroxybutane-1,2,4-tricarboxylate hydro-lyase, EC 4.2.1.114, 4.2.1.36, 4.2.1.79
   H2O + but-1-ene-1,2,4-tricarboxylate ⇌ (2R)-homocitrate  (intracellular)
   Genes: CT43_CH3562

Subsystem: Lysine biosynthesis